Thiamine metabolism - Wolbachia endosymbiont of Howardula sp. HA_SPA
KEGG pathway wenh00730
Organism: Wolbachia endosymbiont of Howardula sp. HA_SPA (Prokaryotes > Bacteria > Alphaproteobacteria > Wolbachia)
Projected from a reference pathway through KEGG orthologs, so not all of it need apply to this organism.
Only part of this genome's gene assignments is listed here.
Class: Metabolism > Metabolism of cofactors and vitamins

[Reactions]
- Thiamin diphosphate => Thiamin triphosphate. Thiamin diphosphate + ADP <=> Thiamin triphosphate + AMP (R11319, EC 2.7.4.3). Catalysed by adenylate kinase: MC061_02530.
